Organism: Mus musculus
Category: Metabolic
Propagated by homology from PW035780

Description
A triglyceride (TG, triacylglycerol, TAG, or triacylglyceride) is an ester derived from glycerol and three fatty acids. Triglycerides are the main constituents of body fat in humans and other animals, as well as vegetable fat. They are also present in the blood to enable the bidirectional transference of adipose fat and blood glucose from the liver, and are a major component of human skin oils. (Wikipedia) De novo biosynthesis of triglycerides is also known as the phosphatidic acid pathway, and it is mainly associated with the liver and adipose tissue. All membrane-localized enzymes are coloured dark green in the image. First, dihydroxyacetone phosphate (or glycerone phosphate) from glycolysis is used by the cytosolic enzyme glycerol-3-phosphate dehydrogenase [NAD(+)] to synthesize sn-glycerol 3-phosphate. Second, the mitochondrial outer membrane enzyme glycerol-3-phosphate acyltransferase esterifies an acyl-group to the sn-1 position of sn-glycerol 3-phosphate to form 1-acyl-sn-glycerol 3-phosphate (lysophosphatidic acid or LPA). The next three steps are localized to the endoplasmic reticulum membrane. The enzyme 1-acyl-sn-glycerol-3-phosphate acyltransferase converts LPA into phosphatidic acid (1,2-diacyl-sn-glycerol 3-phosphate) by esterifying an acyl-group to the sn-2 position of the glycerol backbone. Next, magnesium-dependent phosphatidate phosphatase catalyzes the conversion of phosphatidic acid into diacylglycerol. Last, the enzyme diacylglycerol O-acyltransferase synthesizes triacylglycerol from diacylglycerol and a fatty acyl-CoA.

Reactions among these elements
1. Dihydroxyacetone phosphate + NADH => Glycerol 3-phosphate + NAD; enzyme: Glycerol-3-phosphate dehydrogenase [NAD(+)], cytoplasmic (Gpd1)
2. Meadoyl-CoA + Glycerol 3-phosphate => Coenzyme A + LysoPA(20:3(5Z,8Z,11Z)/0:0); enzyme: Glycerol-3-phosphate acyltransferase (Gpam)
3. LysoPA(20:3(5Z,8Z,11Z)/0:0) + Stearidonoyl-CoA => Coenzyme A + PA(20:3(5Z,8Z,11Z)/18:4(6Z,9Z,12Z,15Z)); enzyme: 1-Acyl-sn-glycerol-3-phosphate acyltransferase
4. PA(20:3(5Z,8Z,11Z)/18:4(6Z,9Z,12Z,15Z)) + Water => DG(20:3(5Z,8Z,11Z)/18:4(6Z,9Z,12Z,15Z)/0:0) + Phosphate; enzyme: Phosphatidate phosphatase
5. DG(20:3(5Z,8Z,11Z)/18:4(6Z,9Z,12Z,15Z)/0:0) + Eicosadienoyl-CoA => TG(20:3(5Z,8Z,11Z)/18:4(6Z,9Z,12Z,15Z)/20:2(11Z,14Z)) + Coenzyme A; enzyme: Diacylglycerol O-acyltransferase

Proteins
Glycerol-3-phosphate dehydrogenase [NAD(+)], cytoplasmic (Gpd1, P13707); Glycerol-3-phosphate dehydrogenase [NAD(+)], cytoplasmic (Gpd1, Q5DTS5); Glycerol-3-phosphate acyltransferase; 1-acyl-sn-glycerol-3-phosphate acyltransferase

Genes in the diagram
Gpam, Agpat1, Lpin1, Dgat1

Metabolites
Coenzyme A; DG(20:3(5Z,8Z,11Z)/18:4(6Z,9Z,12Z,15Z)/0:0); Dihydroxyacetone phosphate; Eicosadienoyl-CoA; Glycerol 3-phosphate; Hydrogen Ion; LysoPA(20:3(5Z,8Z,11Z)/0:0); Meadoyl-CoA; NAD; NADH; PA(20:3(5Z,8Z,11Z)/18:4(6Z,9Z,12Z,15Z)); Phosphate; Stearidonoyl-CoA; TG(20:3(5Z,8Z,11Z)/18:4(6Z,9Z,12Z,15Z)/20:2(11Z,14Z)); Water

Pathway: De Novo Triacylglycerol Biosynthesis TG(20:3(5Z,8Z,11Z)/18:4(6Z,9Z,12Z,15Z)/20:2(11Z,14Z)) (PW142955)